De Novo Triacylglycerol Biosynthesis TG(18:3(6Z,9Z,12Z)/18:2(9Z,12Z)/22:4(7Z,10Z,13Z,16Z)) (SMP0137790)

Organism: Mus musculus
Category: Metabolite Pathway / Metabolic

Reactions among these elements
1. Dihydroxyacetone phosphate + NADH => Glycerol 3-phosphate + NAD; catalysed by Glycerol-3-phosphate dehydrogenase [NAD(+)], cytoplasmic (Gpd1)
2. γ-Linolenoyl-CoA + Glycerol 3-phosphate => Coenzyme A + LysoPA(18:3(6Z,9Z,12Z)/0:0); catalysed by Glycerol-3-phosphate acyltransferase (Gpam)
3. LysoPA(18:3(6Z,9Z,12Z)/0:0) + Linoleoyl-CoA => Coenzyme A + PA(18:3(6Z,9Z,12Z)/18:2(9Z,12Z)); catalysed by 1-Acyl-sn-glycerol-3-phosphate acyltransferase
4. PA(18:3(6Z,9Z,12Z)/18:2(9Z,12Z)) + Water => DG(18:3(6Z,9Z,12Z)/18:2(9Z,12Z)/0:0) + Phosphate; catalysed by Phosphatidate phosphatase
5. DG(18:3(6Z,9Z,12Z)/18:2(9Z,12Z)/0:0) + Adrenoyl-CoA => TG(18:3(6Z,9Z,12Z)/18:2(9Z,12Z)/22:4(7Z,10Z,13Z,16Z)) + Coenzyme A; catalysed by Diacylglycerol O-acyltransferase

Proteins
Glycerol-3-phosphate dehydrogenase [NAD(+)], cytoplasmic (Gpd1, P13707); Glycerol-3-phosphate dehydrogenase [NAD(+)], cytoplasmic (Gpd1, Q5DTS5); Glycerol-3-phosphate acyltransferase; 1-acyl-sn-glycerol-3-phosphate acyltransferase

Genes in the diagram
Gpam, Agpat1, Lpin1, Dgat1

Metabolites
Adrenoyl-CoA; Coenzyme A; DG(18:3(6Z,9Z,12Z)/18:2(9Z,12Z)/0:0); Dihydroxyacetone phosphate; Glycerol 3-phosphate; Hydrogen Ion; Linoleoyl-CoA; LysoPA(18:3(6Z,9Z,12Z)/0:0); NAD; NADH; PA(18:3(6Z,9Z,12Z)/18:2(9Z,12Z)); Phosphate; TG(18:3(6Z,9Z,12Z)/18:2(9Z,12Z)/22:4(7Z,10Z,13Z,16Z)); Water; γ-Linolenoyl-CoA

Description
A triglyceride (TG, triacylglycerol, TAG, or triacylglyceride) is an ester derived from glycerol and three fatty acids. Triglycerides are the main constituents of body fat in humans and other animals, as well as vegetable fat. They are also present in the blood to enable the bidirectional transference of adipose fat and blood glucose from the liver, and are a major component of human skin oils. (Wikipedia) De novo biosynthesis of triglycerides is also known as the phosphatidic acid pathway, and it is mainly associated with the liver and adipose tissue. All membrane-localized enzymes are coloured dark green in the image. First, dihydroxyacetone phosphate (or glycerone phosphate) from glycolysis is used by the cytosolic enzyme glycerol-3-phosphate dehydrogenase [NAD(+)] to synthesize sn-glycerol 3-phosphate. Second, the mitochondrial outer membrane enzyme glycerol-3-phosphate acyltransferase esterifies an acyl-group to the sn-1 position of sn-glycerol 3-phosphate to form 1-acyl-sn-glycerol 3-phosphate (lysophosphatidic acid or LPA). The next three steps are localized to the endoplasmic reticulum membrane. The enzyme 1-acyl-sn-glycerol-3-phosphate acyltransferase converts LPA into phosphatidic acid (1,2-diacyl-sn-glycerol 3-phosphate) by esterifying an acyl-group to the sn-2 position of the glycerol backbone. Next, magnesium-dependent phosphatidate phosphatase catalyzes the conversion of phosphatidic acid into diacylglycerol. Last, the enzyme diacylglycerol O-acyltransferase synthesizes triacylglycerol from diacylglycerol and a fatty acyl-CoA.

References
PMID 3027100, PMID 3755721, PMID 3015943, PMID 1721057, PMID 16682971, PMID 16141072, PMID 9299423, PMID 14656967, PMID 15367102, PMID 11792863, PMID 11138012, PMID 9789033